Biotin metabolism in an organism or community that the file does not name
Subsystem of 2025-01-08_Scott_draft-model-from-KBase-MSP-gapfilled (C-CoMP-STC/GEM-mit1002), a genome-scale metabolic model of an organism or community that the file does not name. It holds 4 reactions and 2 genes.
The model file names no subsystems; reactions are grouped by the subsystem or pathway that their identifiers have in BiGG, VMH, KEGG or MetaCyc, so a group may be only a fragment of its pathway.

reaction | equation | compartment | EC | gene rule | PMID
rxn02277_c0: 7,8-Diaminononanoate:carbon-dioxide cyclo-ligase | ATP + CO2 + 7-8-Diaminononanoate -> ADP + Phosphate + 3 H+ + Dethiobiotin | cytosol | 6.3.3.3 | 1338_gene | -
rxn02297_c0: 6-Carboxyhexanoyl-CoA:L-alanine C-carboxyhexanoyltransferase (decarboxylating) | L-Alanine + H+ + Pimeloyl-CoA -> CoA + CO2 + 8-Amino-7-oxononanoate | cytosol | 2.3.1.47 | 1336_gene | -
rxn21864_c0: RXN-11484 | L-Alanine + H+ + 7-Hydroxy-7-oxoheptanoyl-[acyl-carrier protein] -> CO2 + 8-Amino-7-oxononanoate + ACP | cytosol | 2.3.1.47 | 1336_gene | -
rxn02312_c0: S-Adenosyl-L-methionine:8-amino-7-oxononanoate aminotransferase | 7-8-Diaminononanoate + S-Adenosyl-4-methylthio-2-oxobutanoate -> S-Adenosyl-L-methionine + 8-Amino-7-oxononanoate | cytosol | 2.6.1.62 | - | -